One subsystem of AGORA2 Staphylococcus aureus A9781, a genome-scale metabolic model of Staphylococcus aureus A9781, version 2.01: 184 reactions and 111 genes.

1. Demand for ATP, Cytosolic
   ATP + H2O -> ADP + H+ + phosphate  (cytosol)

2. DNA replication
   -> DNA replication  (cytosol)
   Genes: SAOG_RS06595 and SAOG_RS09225 and SAOG_RS07205 and SAOG_RS17540 and (SAOG_RS13015 or SAOG_RS08165 or SAOG_RS09850) and SAOG_RS06755 and SAOG_RS07085 and SAOG_RS06610 and SAOG_RS17360 and SAOG_RS06615 and unknown genes and SAOG_RS09315 and SAOG_RS06760 and SAOG_RS16840 and SAOG_RS16845 and SAOG_RS16265 and SAOG_RS15790 and SAOG_RS17435 and SAOG_RS10245 and SAOG_RS06590 and SAOG_RS05360 and unknown gene

3. Protein biosynthesis
   -> Protein biosynthesis  (cytosol)
   Genes: SAOG_RS15600 and SAOG_RS11800 and unknown gene and SAOG_RS09590 and SAOG_RS11790 and (SAOG_RS10090 or SAOG_RS0103705) and SAOG_RS07480 and SAOG_RS11785 and SAOG_RS14515 and SAOG_RS14460 and SAOG_RS07595 and SAOG_RS07200 and SAOG_RS11805 and SAOG_RS11775 and SAOG_RS14465 and SAOG_RS11720 and SAOG_RS06660 and unknown gene and SAOG_RS15595 and SAOG_RS17400 and SAOG_RS11795 and SAOG_RS15605 and SAOG_RS07470 and SAOG_RS17525 and SAOG_RS09130 and SAOG_RS09855 and (SAOG_RS16925 or SAOG_RS11740) and SAOG_RS11645 and SAOG_RS08280 and SAOG_RS11765 and SAOG_RS11780 and SAOG_RS11685 and SAOG_RS07345 and SAOG_RS07600 and unknown gene and SAOG_RS15655 and SAOG_RS09220 and SAOG_RS17635 and SAOG_RS06585 and SAOG_RS11710 and SAOG_RS07150 and SAOG_RS17415 and SAOG_RS07605 and SAOG_RS11670 and SAOG_RS11755 and SAOG_RS11760 and SAOG_RS09445 and SAOG_RS11735 and SAOG_RS17245 and SAOG_RS04860 and SAOG_RS07400 and SAOG_RS11810 and SAOG_RS11730 and SAOG_RS09205 and (SAOG_RS18470 or SAOG_RS07030 or SAOG_RS16930) and SAOG_RS11745 and SAOG_RS17330 and SAOG_RS10215 and SAOG_RS06630 and SAOG_RS11750 and SAOG_RS0103715 and SAOG_RS16355 and SAOG_RS11680 and SAOG_RS07395 and SAOG_RS11725 and SAOG_RS15140 and SAOG_RS15565 and SAOG_RS09395 and SAOG_RS09200 and SAOG_RS11715 and SAOG_RS11690 and SAOG_RS17485 and SAOG_RS15570 and SAOG_RS15645 and SAOG_RS11770 and SAOG_RS09845 and SAOG_RS11640

4. RNA transcription
   -> RNA transcription  (cytosol)
   Genes: SAOG_RS17280 and SAOG_RS17440 and unknown gene and SAOG_RS06690 and SAOG_RS07080 and SAOG_RS11675 and SAOG_RS06685 and SAOG_RS06580 and unknown gene and SAOG_RS15580 and SAOG_RS17405 and SAOG_RS16340 and SAOG_RS15585

Boundary reactions, cytosol, leaves the system: 4-Hydroxy-benzyl alcohol; 5-deoxyribose; 5-Methylthio-D-ribose; S-Adenosyl-4-methylthio-2-oxobutanoate; Hydroquinone; Sodium; Biotin; 5-Deoxyadenosine; KDO(2)-lipid IV(A) with laurate; teichuronic acid (GlcA + GalNac, 45 repeating unit).

Boundary reactions, cytosol, both ways: 4,5-dihydroxy-2,3-pentanedione; Produced biomass; Peptidoglycan polymer (n-1 subunits); Sulfur.

Boundary reactions, extracellular space, both ways: 2-Oxobutanoate; 5-Aminosalicylic Acid (Mesalamine); 7-Aminoclonazepam; Acetate; N-Acetyl-5-Aminosalicylic Acid; Acetaldehyde; N-acetyl-D-glucosamine; N-Acetylisoniazid; N-acetylneuraminate; (R)-Acetoin; Adenine; Adenosine; Adenosylcobalamin; 2-Oxoglutarate; D-alanine; L-alanine; L-alanyl-L-aspartate; L-alanyl-L-glutamine; L-alanyl-L-glutamate; L-alanylglycine; L-alanyl-L-histidine; L-alanyl-L-leucine; L-alanyl-L-threonine; 7-Amino Nitrozepam; L-arabinose; Arbutin; L-arginine; Arsenobetaine; arsenite; arsenate; L-aspartate; Biotin; benzoate; Benzamide; calcium(2+); Cob(I)alamin; Cadmium; L-cysteinylglycine; Chloramphenicol; Choline; Choline sulfate; Citrate; Chloride; Carbon dioxide; Co2+; L-Carnitine; crotonobetaine; Cu2+; L-cysteine; Cytidine; Clonazepam; 2-deoxyadenosine; Deoxycytidine; Gemcitabine; 2,2-Difluorodeoxyuridine; Deoxyguanosine; Deoxyinosine; 2-deoxy-D-ribose; Deoxyuridine; Ethanol; formaldehyde; Fe2+; Fe3+; Ferrichrome; Folate; Formate; D-Fructose; L-Fucose 1-phosphate; D-Glucose 6-phosphate; D-Galactose; galactitol; D-Glucosamine; gamma-butyrobetaine; D-glucose; D-gluconate; L-glutamine; L-glutamate; Glycine; Glycyl-L-asparagine; Glycyl-L-aspartate; glycine betaine; Glycerol; Glycerol 3-phosphate; Gly-Cys; Glycyl-L-glutamine; Glycyl-L-glutamate; Glycylleucine; Glycyl-L-methionine; Glycylphenylalanine; Glycylproline; Glycyl-L-tyrosine; proton; Water; Hydrogen sulfide; Hg2+; L-histidine; L-isoleucine; Inosine; Isoniazid; potassium; D-lactate; L-lactate; Lactose; L-leucine; L-lysine; L-malate; Maltose; Maltohexaose; maltotriose; D-Mannose; D-Mannose 6-phosphate; methanol; D-Methionine; L-methionine; L-methionyl-L-alanine; L-methionine-R-sulfoxide; L-Methionine Sulfoxide; magnesium; Mn2+; D-Mannitol; Menaquinone 7; Menaquinone 8; Sodium; Nicotinate; Nicotinamide; Nitrosochloramphenicol; Ammonium; nickel; Nitrite; Nitrate; Nitrazepam, Benzalin, Neozepam; O2; octadecanoate (n-C18:0); Ornithine; Lead; Protoheme; hydrogenphosphate; Pimelate; (R)-Pantothenate; Diphosphate; L-proline; Putrescine; R406; R788 (Fostamatinib); D-ribose; Riboflavin; Salicin; D-glucitol; D-serine; L-serine.

Boundary reactions, extracellular space, both ways: Siroheme; sulfate; Spermidine; Succinate; Sucrose; Thiamin; Thymidine; trimethylamine; Trimethylamine N-oxide; Trehalose; uracil; Urea; Uridine; L-valine; Xanthine; Zinc.

Genes: SAOG_RS06595, SAOG_RS09225, SAOG_RS07205, SAOG_RS17540, SAOG_RS13015, SAOG_RS08165, SAOG_RS09850, SAOG_RS06755, SAOG_RS07085, SAOG_RS06610, SAOG_RS17360, SAOG_RS06615, SAOG_RS09315, SAOG_RS06760, SAOG_RS16840, SAOG_RS16845, SAOG_RS16265, SAOG_RS15790, SAOG_RS17435, SAOG_RS10245, SAOG_RS06590, SAOG_RS05360, SAOG_RS15600, SAOG_RS11800, SAOG_RS09590, SAOG_RS11790, SAOG_RS10090, SAOG_RS0103705, SAOG_RS07480, SAOG_RS11785, SAOG_RS14515, SAOG_RS14460, SAOG_RS07595, SAOG_RS07200, SAOG_RS11805, SAOG_RS11775, SAOG_RS14465, SAOG_RS11720, SAOG_RS06660, SAOG_RS15595, SAOG_RS17400, SAOG_RS11795, SAOG_RS15605, SAOG_RS07470, SAOG_RS17525, SAOG_RS09130, SAOG_RS09855, SAOG_RS16925, SAOG_RS11740, SAOG_RS11645, SAOG_RS08280, SAOG_RS11765, SAOG_RS11780, SAOG_RS11685, SAOG_RS07345, SAOG_RS07600, SAOG_RS15655, SAOG_RS09220, SAOG_RS17635, SAOG_RS06585, SAOG_RS11710, SAOG_RS07150, SAOG_RS17415, SAOG_RS07605, SAOG_RS11670, SAOG_RS11755, SAOG_RS11760, SAOG_RS09445, SAOG_RS11735, SAOG_RS17245, SAOG_RS04860, SAOG_RS07400, SAOG_RS11810, SAOG_RS11730, SAOG_RS09205, SAOG_RS18470, SAOG_RS07030, SAOG_RS16930, SAOG_RS11745, SAOG_RS17330, SAOG_RS10215, SAOG_RS06630, SAOG_RS11750, SAOG_RS0103715, SAOG_RS16355, SAOG_RS11680, SAOG_RS07395, SAOG_RS11725, SAOG_RS15140, SAOG_RS15565, SAOG_RS09395, SAOG_RS09200, SAOG_RS11715, SAOG_RS11690, SAOG_RS17485, SAOG_RS15570, SAOG_RS15645, SAOG_RS11770, SAOG_RS09845, SAOG_RS11640, SAOG_RS17280, SAOG_RS17440, SAOG_RS06690, SAOG_RS07080, SAOG_RS11675, SAOG_RS06685, SAOG_RS06580, SAOG_RS15580, SAOG_RS17405, SAOG_RS16340, SAOG_RS15585

Subsystem: Exchange/demand reaction